Histidine metabolism in Acinetobacter nosocomialis M2
Subsystem of 1343071.3 (emmamglass/ProbioticsAndWomensHealth), a genome-scale metabolic model of Acinetobacter nosocomialis M2. It holds 17 reactions and 22 genes.
The model file names no subsystems; reactions are grouped by the subsystem or pathway that their identifiers have in BiGG, VMH, KEGG or MetaCyc, so a group may be only a fragment of its pathway.
Gene identifiers with a prefix, such as ean:Eab7_1342, appear to be sequence matches in KEGG and can belong to other species.

- 3-Methylhistamine + H2O + O2 => Methylimidazoleacetaldehyde + NH3 + H2O2 in the cytosol. N-Methylhistamine:Oxygen Oxidoreductase (Deaminating) (Copper-Containing) (EC 1.4.3.4), encoded by ean:Eab7_1342.
- PRPP + ATP => Phosphoribosyl-ATP + PPi + H+ in the cytosol. Phosphoribosyladenosine Triphosphate:Pyrophosphate Phosphoribosyltransferase (EC 2.4.2.17), encoded by ano:RR32_12435 or abx:ABK1_0668.
- H2O + Phosphoribosyl-ATP => Phosphoribosyl-AMP + PPi + 2 H+ in the cytosol. Phosphoribosyl-Atp Pyrophosphatase (EC 3.6.1.31), encoded by acc:BDGL_003256.
- H2O + Phosphoribosyl-AMP <=> phosphoribosylformiminoaicar-phosphate in the cytosol. 1-(5-phospho-D-ribosyl)-AMP 1,6-hydrolase (EC 3.5.4.19), encoded by acc:BDGL_003256.
- phosphoribosylformiminoaicar-phosphate <=> phosphoribulosylformimino-AICAR-phosphate in the cytosol. 1-(5-Phosphoribosyl)-5-[(5-Phosphoribosylamino)Methylideneamino]Imidazole-4-Carboxamide Ketol-Isomerase (EC 5.3.1.16), encoded by ano:RR32_01330 or keu:S101446_01784.
- phosphoribulosylformimino-AICAR-phosphate + L-Glutamine => D-erythro-imidazol-glycerol-phosphate + L-Glutamate + H+ + AICAR in the cytosol. GLUTAMIDOTRANS-RXN (EC 2.4.2.-, 4.1.3.-, 4.3.2.10), encoded by acb:A1S_3245 or ano:RR32_01345.
- Formamide + L-Glutamate => N-Formimino-L-glutamate + H2O in the cytosol. N-Formimino-L-glutamate formiminohydrolase (EC 3.5.3.8), encoded by ano:RR32_00400.
- H2O + N-Formimino-L-glutamate <=> N-Formyl-L-glutamate + NH3 in the cytosol. N-Formimino-L-glutamate iminohydrolase (EC 3.5.3.13), encoded by mno:Mnod_1040.
- imidazole acetol-phosphate + L-Glutamate <=> L-histidinol-phosphate + 2-Oxoglutarate in the cytosol. 5-Amino-2-oxopentanoate:2-oxoglutarate aminotransferase (EC 2.6.1.9), encoded by ano:RR32_14885.
- D-erythro-imidazol-glycerol-phosphate => H2O + imidazole acetol-phosphate in the cytosol. D-erythro-1-(Imidazol-4-yl)glycerol 3-phosphate hydro-lyase (EC 4.2.1.19), encoded by acb:A1S_3234.
- 4-Imidazolone-5-propanoate + H2O => N-Formimino-L-glutamate in the cytosol. 4-imidazolone-5-propanoate amidohydrolase (EC 3.5.2.7), encoded by abb:ABBFA_00076 or rga:RGR602_PC01205.
- Imidazole acetaldehyde + H2O + NAD <=> 4-Imidazoleacetate + NADH + 2 H+ in the cytosol. Imidazole acetaldehyde:NAD+ oxidoreductase (EC 1.2.1.3), encoded by pmar:B0X71_06430 or sld:T261_0279 or bxe:Bxe_A0172.
- 4-Imidazolone-5-propanoate <=> Urocanate + H2O in the cytosol. 4,5-Dihydro-4-oxo-5-imidazolepropanoate hydro-lyase (EC 4.2.1.49), encoded by abd:ABTW07_3809.
- L-Histidinol + NAD <=> NADH + H+ + L-Histidinal in the cytosol. Histidinol dehydrogenase (EC 1.1.1.23), encoded by ano:RR32_14890.
- L-Histidinal + H2O + NAD <=> NADH + 2 H+ + L-Histidine in the cytosol. Histidinal dehydrogenase (EC 1.1.1.23), encoded by ano:RR32_14890.
- L-Histidine + 3 S-Adenosyl-L-methionine <=> Hercynine + 3 S-Adenosyl-homocysteine + 3 H+ in the cytosol. S-adenosyl-L-methionine:L-histidine Nalpha-methyltransferase (EC 2.1.1.44), encoded by scl:sce7073.
- L-Histidine => Urocanate + NH3 in the cytosol. L-Histidine Ammonia-Lyase (Urocanate-Forming) (EC 4.3.1.3), encoded by ano:RR32_00385 or cof:FOZ74_06770.